One subsystem of Model Exported from COBRA Toolbox (emilpaulitz/PCM), a genome-scale metabolic model of an organism or community that the file does not name: 4 reactions and 2 genes.

1. (S)-malate:NAD+ oxidoreductase, EC 1.1.1.37
   Malate + NAD+ + 0.00206286 prot_G00778 -> NADH + Oxaloacetate + H+, proton  (chloroplast)
   Genes: ATBur_0_3G43060

2. (S)-malate:NAD+ oxidoreductase (reversible), EC 1.1.1.37
   NADH + Oxaloacetate + H+, proton + 0.0021426 prot_G00778 -> Malate + NAD+  (chloroplast)
   Genes: ATBur_0_3G43060

3. (S)-malate:NADP+ oxidoreductase, EC 1.1.1.82
   NADP+ + Malate + 0.00737153 prot_G01450 -> NADPH + Oxaloacetate + H+, proton  (chloroplast)
   Genes: ATBur_0_5G57080

4. (S)-malate:NADP+ oxidoreductase (reversible), EC 1.1.1.82
   NADPH + Oxaloacetate + H+, proton + 0.00737153 prot_G01450 -> NADP+ + Malate  (chloroplast)
   Genes: ATBur_0_5G57080

Genes: ATBur_0_3G43060, ATBur_0_5G57080

Subsystem: MetaCyc:malate-oxaloacetate shuttle II